GCF_042847175.1 (pascalaldo/bigg_models_data): Citric Acid Cycle
Organism: an organism or community that the file does not name
7 reactions and 6 genes.
The model file names no subsystems; reactions are grouped by the subsystem or pathway that their identifiers have in BiGG, VMH, KEGG or MetaCyc, so a group may be only a fragment of its pathway.

reaction | equation | compartment | EC | gene rule | PMID
Fumarase | Fumarate + H2O ⇌ L-Malate | cytosol | 4.2.1.2 | CLOINNGCF_042847175_08060 | -
Malate dehydrogenase | L-Malate + NAD+ ⇌ H+ + NADH + Oxaloacetate | cytosol | 1.1.1.299, 1.1.1.37 | CLOINNGCF_042847175_02010 | -
Citrate synthase | Acetyl-CoA + H2O + Oxaloacetate → Citrate + CoA + H+ | cytosol | 2.3.3.1, 2.3.3.16, 2.3.3.3 | CLOINNGCF_042847175_03110 or CLOINNGCF_042847175_17455 | -
Aconitate hydratase | Citrate ⇌ Isocitrate | cytosol | 4.2.1.3 | CLOINNGCF_042847175_17450 | -
Aconitase (half-reaction B, Isocitrate hydro-lyase) | Cis-Aconitate + H2O ⇌ Isocitrate | cytosol | 4.2.1.3 | CLOINNGCF_042847175_17450 | -
Isocitrate dehydrogenase (NADP) | Isocitrate + NADP+ ⇌ 2-Oxoglutarate + CO2 + NADPH | cytosol | 1.1.1.42 | CLOINNGCF_042847175_17460 | -
Aconitase (half-reaction A, Citrate hydro-lyase) | Citrate ⇌ Cis-Aconitate + H2O | cytosol | 4.2.1.3 | CLOINNGCF_042847175_17450 | -